Pathway: Carbon metabolism - Amphiprion ocellaris (clown anemonefish)
KEGG pathway aoce01200
Organism: Amphiprion ocellaris (clown anemonefish) (Eukaryotes > Animals > Fishes > other Teleostei)
Projected from a reference pathway through KEGG orthologs, so not all of it need apply to this organism.
Class: Pathway map

Carbon metabolism is the most basic aspect of life. This map presents an overall view of central carbon metabolism, where the number of carbons is shown for each compound denoted by a circle, excluding a cofactor (CoA, CoM, THF, or THMPT) that is replaced by an asterisk. The map contains carbon utilization pathways of glycolysis (map00010), pentose phosphate pathway (map00030), and citrate cycle (map00020), and six known carbon fixation pathways (map00710 and map00720) as well as some pathways of methane metabolism (map00680). The six carbon fixation pathways are: (1) reductive pentose phosphate cycle (Calvin cycle) in plants and cyanobacteria that perform oxygenic photosynthesis, (2) reductive citrate cycle in photosynthetic green sulfur bacteria and some chemolithoautotrophs, (3) 3-hydroxypropionate bi-cycle in photosynthetic green nonsulfur bacteria, two variants of 4-hydroxybutyrate pathways in Crenarchaeota called (4) hydroxypropionate-hydroxybutyrate cycle and (5) dicarboxylate-hydroxybutyrate cycle, and (6) reductive acetyl-CoA pathway in methanogenic bacteria.

Pentose phosphate pathway (Pentose phosphate cycle) (module M00004, complete in this genome):
(1) beta-D-Glucose 6-phosphate => D-Glucono-1,5-lactone 6-phosphate. beta-D-Glucose 6-phosphate + NADP+ <=> D-Glucono-1,5-lactone 6-phosphate + NADPH + H+ (R02736, EC 1.1.1.363, 1.1.1.49). Catalysed by glucose-6-phosphate 1-dehydrogenase: g6pd (111567035), 111576528; hexose-6-phosphate dehydrogenase: h6pd (111584759). Alternatively: beta-D-Glucose 6-phosphate + NAD+ <=> D-Glucono-1,5-lactone 6-phosphate + NADH + H+ (R10907, EC 1.1.1.363). Catalysed by glucose-6-phosphate 1-dehydrogenase: g6pd, 111576528.
(2) D-Glucono-1,5-lactone 6-phosphate => 6-Phospho-D-gluconate. D-Glucono-1,5-lactone 6-phosphate + H2O <=> 6-Phospho-D-gluconate (R02035, EC 3.1.1.31). Catalysed by 6-phosphogluconolactonase: pgls (111573659); hexose-6-phosphate dehydrogenase: h6pd.
(3) 6-Phospho-D-gluconate => D-Ribulose 5-phosphate. 6-Phospho-D-gluconate + NADP+ <=> D-Ribulose 5-phosphate + CO2 + NADPH + H+ (R01528, EC 1.1.1.44). Catalysed by 6-phosphogluconate dehydrogenase: pgd (111573226). Alternatively: 6-Phospho-D-gluconate + NAD+ <=> D-Ribulose 5-phosphate + CO2 + NADH + H+ (R10221, EC 1.1.1.343). Catalysed by 6-phosphogluconate dehydrogenase: pgd.
(4) D-Ribulose 5-phosphate <=> D-Xylulose 5-phosphate (R01529, EC 5.1.3.1). Catalysed by ribulose-phosphate 3-epimerase: rpe (111578969).
(5) From the product of step 3: D-Ribulose 5-phosphate <=> D-Ribose 5-phosphate. D-Ribose 5-phosphate <=> D-Ribulose 5-phosphate (R01056, EC 5.3.1.6). Catalysed by ribose 5-phosphate isomerase A: rpia (111569318).
(6) D-Ribose 5-phosphate + D-Xylulose 5-phosphate <=> Sedoheptulose 7-phosphate + D-Glyceraldehyde 3-phosphate. Sedoheptulose 7-phosphate + D-Glyceraldehyde 3-phosphate <=> D-Ribose 5-phosphate + D-Xylulose 5-phosphate (R01641, EC 2.2.1.1). Catalysed by transketolase: tkta (111571957), tktb (111573847), 111585907.
(7) Sedoheptulose 7-phosphate + D-Glyceraldehyde 3-phosphate <=> D-Erythrose 4-phosphate + D-Fructose 6-phosphate (R08575, EC 2.2.1.2). Catalysed by transaldolase: taldo1 (111568565).
(8) D-Erythrose 4-phosphate + D-Xylulose 5-phosphate <=> D-Fructose 6-phosphate + D-Glyceraldehyde 3-phosphate. D-Fructose 6-phosphate + D-Glyceraldehyde 3-phosphate <=> D-Erythrose 4-phosphate + D-Xylulose 5-phosphate (R01067, EC 2.2.1.1). Catalysed by transketolase: tkta, tktb, 111585907.
(9) D-Fructose 6-phosphate <=> alpha-D-Glucose 6-phosphate. alpha-D-Glucose 6-phosphate <=> D-Fructose 6-phosphate (R13199, EC 5.3.1.9). Catalysed by glucose-6-phosphate isomerase: gpib (111572242), 111578303.
(10) alpha-D-Glucose 6-phosphate <=> beta-D-Glucose 6-phosphate (R02739, EC 5.3.1.9). Catalysed by glucose-6-phosphate isomerase: gpib, 111578303.

Glycolysis (Embden-Meyerhof pathway), glucose => pyruvate (module M00001, complete in this genome):
(1) alpha-D-Glucose => alpha-D-Glucose 6-phosphate. ATP + alpha-D-Glucose <=> ADP + alpha-D-Glucose 6-phosphate (R01786, EC 2.7.1.1, 2.7.1.2). Catalysed by hexokinase: 111571320, 111576190, 111576191, hk2 (111576917), 111581369; glucokinase: gck (111567820). Alternatively: alpha-D-Glucose + ADP <=> alpha-D-Glucose 6-phosphate + AMP (R09085, EC 2.7.1.147). Catalysed by ADP-dependent glucokinase: adpgk (111583744), adpgk2 (111585860).
(2) alpha-D-Glucose 6-phosphate <=> D-Fructose 6-phosphate. Reaction R13199 (gpib, 111578303), as in step 9 of module M00004.
(3) D-Fructose 6-phosphate => D-Fructose 1,6-bisphosphate. ATP + D-Fructose 6-phosphate <=> ADP + D-Fructose 1,6-bisphosphate (R00756, EC 2.7.1.11). Catalysed by 6-phosphofructokinase 1: 111563872, pfkm (111566980), pfkla (111575578), pfkpa (111577540), pfkmb (111588746).
(4) D-Fructose 1,6-bisphosphate <=> Glycerone phosphate + D-Glyceraldehyde 3-phosphate (R01068, EC 4.1.2.13). Catalysed by fructose-bisphosphate aldolase, class I: aldob (111569501), aldoca (111570123), aldocb (111577734), 111581579.
(5) Glycerone phosphate <=> D-Glyceraldehyde 3-phosphate. D-Glyceraldehyde 3-phosphate <=> Glycerone phosphate (R01015, EC 5.3.1.1). Catalysed by triosephosphate isomerase (TIM): tpi1a (111569237), tpi1b (111571079).
(6) D-Glyceraldehyde 3-phosphate <=> 3-Phospho-D-glyceroyl phosphate. D-Glyceraldehyde 3-phosphate + Orthophosphate + NAD+ <=> 3-Phospho-D-glyceroyl phosphate + NADH + H+ (R01061, EC 1.2.1.12). Catalysed by glyceraldehyde 3-phosphate dehydrogenase (phosphorylating): gapdh (111564297), 111567351, 111584469, 111585177.
(7) 3-Phospho-D-glyceroyl phosphate <=> 3-Phospho-D-glycerate. ATP + 3-Phospho-D-glycerate <=> ADP + 3-Phospho-D-glyceroyl phosphate (R01512, EC 2.7.2.3). Catalysed by phosphoglycerate kinase: pgk1 (111563005).
(8) 3-Phospho-D-glycerate <=> 2-Phospho-D-glycerate. 2-Phospho-D-glycerate <=> 3-Phospho-D-glycerate (R01518, EC 5.4.2.11). Catalysed by 2,3-bisphosphoglycerate-dependent phosphoglycerate mutase: 111564371, pgam2 (111565727), pgam1b (111571862), 111572233.
(9) 2-Phospho-D-glycerate <=> Phosphoenolpyruvate. 2-Phospho-D-glycerate <=> Phosphoenolpyruvate + H2O (R00658, EC 4.2.1.11). Catalysed by enolase 1/2/3: eno1b (111563212), eno1a (111570041), 111571074, eno3 (111584160), eno2 (111586836); enolase 4: eno4 (111586843).
(10) Phosphoenolpyruvate => Pyruvate. ATP + Pyruvate <=> ADP + Phosphoenolpyruvate (R00200, EC 2.7.1.40). Catalysed by pyruvate kinase: pklr (111567467), pkma (111567617), pkmb (111587605).

Citrate cycle (TCA cycle, Krebs cycle) (module M00009, complete in this genome):
(1) Acetyl-CoA + Oxaloacetate <=> Citrate. Citrate + CoA <=> Acetyl-CoA + H2O + Oxaloacetate (R00351, EC 2.3.3.1). Catalysed by citrate synthase: cs (111581808).
(2) Citrate => Isocitrate. Citrate <=> cis-Aconitate + H2O (R01325, EC 4.2.1.3). Catalysed by aconitate hydratase: 111570322, aco2 (111574399), aco1 (111581171). Then: Isocitrate <=> cis-Aconitate + H2O (R01900, EC 4.2.1.3). Catalysed by aconitate hydratase: 111570322, aco2, aco1. Alternatively: Citrate <=> Isocitrate (R01324, EC 4.2.1.3). Catalysed by aconitate hydratase: 111570322, aco2, aco1.
(3) Isocitrate => 2-Oxoglutarate. Isocitrate + NADP+ <=> Oxalosuccinate + NADPH + H+ (R01899, EC 1.1.1.42). Catalysed by isocitrate dehydrogenase: idh2 (111582091), idh1 (111585775), 111587580. Then: Oxalosuccinate <=> 2-Oxoglutarate + CO2 (R00268, EC 1.1.1.42). Catalysed by isocitrate dehydrogenase: idh2, idh1, 111587580. Alternatively: Isocitrate + NADP+ <=> 2-Oxoglutarate + CO2 + NADPH + H+ (R00267, EC 1.1.1.42). Catalysed by isocitrate dehydrogenase: idh2, idh1, 111587580. Alternatively: Isocitrate + NAD+ <=> 2-Oxoglutarate + CO2 + NADH + H+ (R00709, EC 1.1.1.41). Catalysed by isocitrate dehydrogenase (NAD+): 111564476, 111567961, 111569363, idh3g (111576520), idh3b (111578747), idh3a (111581263).
(4) 2-Oxoglutarate + Enzyme N6-(lipoyl)lysine => [Dihydrolipoyllysine-residue succinyltransferase] S-succinyldihydrolipoyllysine. 2-Oxoglutarate + Thiamin diphosphate <=> 3-Carboxy-1-hydroxypropyl-ThPP + CO2 (R00621, EC 1.2.4.2). Catalysed by 2-oxoglutarate dehydrogenase E1 component: ogdhl (111564369), ogdhb (111570189), ogdha (111571237). Then: 3-Carboxy-1-hydroxypropyl-ThPP + Enzyme N6-(lipoyl)lysine <=> [Dihydrolipoyllysine-residue succinyltransferase] S-succinyldihydrolipoyllysine + Thiamin diphosphate (R03316, EC 1.2.4.2). Catalysed by 2-oxoglutarate dehydrogenase E1 component: ogdhl, ogdhb, ogdha. Alternatively: 2-Oxoglutarate + Enzyme N6-(lipoyl)lysine <=> [Dihydrolipoyllysine-residue succinyltransferase] S-succinyldihydrolipoyllysine + CO2 (R01700, EC 1.2.4.2). Catalysed by 2-oxoglutarate dehydrogenase E1 component: ogdhl, ogdhb, ogdha.
(5) [Dihydrolipoyllysine-residue succinyltransferase] S-succinyldihydrolipoyllysine => Succinyl-CoA + Enzyme N6-(dihydrolipoyl)lysine. Succinyl-CoA + Enzyme N6-(dihydrolipoyl)lysine <=> CoA + [Dihydrolipoyllysine-residue succinyltransferase] S-succinyldihydrolipoyllysine (R02570, EC 2.3.1.61). Catalysed by 2-oxoglutarate dehydrogenase E2 component (dihydrolipoamide succinyltransferase): dlst (111577217), 111583364.
(6) Enzyme N6-(dihydrolipoyl)lysine => Enzyme N6-(lipoyl)lysine. Enzyme N6-(dihydrolipoyl)lysine + NAD+ <=> Enzyme N6-(lipoyl)lysine + NADH + H+ (R07618, EC 1.8.1.4). Catalysed by dihydrolipoyl dehydrogenase: dldh (111567523).
(7) Succinyl-CoA <=> Succinate. GTP + Succinate + CoA <=> GDP + Orthophosphate + Succinyl-CoA (R00432, EC 6.2.1.4). Catalysed by succinyl-CoA synthetase alpha subunit: suclg1 (111567773); succinyl-CoA synthetase beta subunit: sucla2 (111570839), suclg2 (111588787). Alternatively: ITP + Succinate + CoA <=> IDP + Orthophosphate + Succinyl-CoA (R00727, EC 6.2.1.4). Catalysed by succinyl-CoA synthetase alpha subunit: suclg1; succinyl-CoA synthetase beta subunit: sucla2, suclg2.
(8) Succinate <=> Fumarate. Quinone + Succinate <=> Hydroquinone + Fumarate (R02164, EC 1.3.5.1). Catalysed by succinate dehydrogenase (ubiquinone) flavoprotein subunit: sdha (111572960); succinate dehydrogenase (ubiquinone) iron-sulfur subunit: 111564743, sdhb (111574361); succinate dehydrogenase (ubiquinone) cytochrome b560 subunit: sdhc (111574631); succinate dehydrogenase (ubiquinone) membrane anchor subunit: sdhdb (111571475).
(9) Fumarate <=> (S)-Malate. (S)-Malate <=> Fumarate + H2O (R01082, EC 4.2.1.2). Catalysed by fumarate hydratase, class II: fh (111564942).
(10) (S)-Malate <=> Oxaloacetate. (S)-Malate + NAD+ <=> Oxaloacetate + NADH + H+ (R00342, EC 1.1.1.37). Catalysed by malate dehydrogenase: 111583457, mdh1ab (111585118); malate dehydrogenase: mdh2 (111562480).

Glycine cleavage system (module M00621, complete in this genome):
(1) Glycine + Lipoylprotein <=> [Protein]-S8-aminomethyldihydrolipoyllysine + CO2 (R03425, EC 1.4.4.2). Catalysed by glycine cleavage system P protein (glycine dehydrogenase): gldc (111580398).
(2) [Protein]-S8-aminomethyldihydrolipoyllysine + Tetrahydrofolate <=> Dihydrolipoylprotein + 5,10-Methylenetetrahydrofolate + Ammonia (R04125, EC 2.1.2.10). Catalysed by glycine cleavage system T protein (aminomethyltransferase): amt (111570010).
(3) Dihydrolipoylprotein => Lipoylprotein. Dihydrolipoylprotein + NAD+ <=> Lipoylprotein + NADH + H+ (R03815, EC 1.8.1.4). Catalysed by dihydrolipoyl dehydrogenase: dldh.
(4) From the substrate of step 2: Glycine + Tetrahydrofolate => Ammonia + 5,10-Methylenetetrahydrofolate. Glycine + Tetrahydrofolate + NAD+ <=> 5,10-Methylenetetrahydrofolate + Ammonia + CO2 + NADH + H+ (R01221, EC 1.4.1.27). Catalysed by glycine cleavage system P protein (glycine dehydrogenase): gldc; dihydrolipoyl dehydrogenase: dldh; glycine cleavage system T protein (aminomethyltransferase): amt; glycine cleavage system H protein: gcshb (111571135), 111582522.

Serine biosynthesis, glycerate-3P => serine (module M00020, complete in this genome):
(1) 3-Phospho-D-glycerate => 3-Phosphonooxypyruvate. 3-Phospho-D-glycerate + NAD+ <=> 3-Phosphonooxypyruvate + NADH + H+ (R01513, EC 1.1.1.95). Catalysed by D-3-phosphoglycerate dehydrogenase / 2-oxoglutarate reductase: phgdh (111579197).
(2) 3-Phosphonooxypyruvate => O-Phospho-L-serine. O-Phospho-L-serine + 2-Oxoglutarate <=> 3-Phosphonooxypyruvate + L-Glutamate (R04173, EC 2.6.1.52). Catalysed by phosphoserine aminotransferase: psat1 (111580747).
(3) O-Phospho-L-serine => L-Serine. O-Phospho-L-serine + H2O <=> L-Serine + Orthophosphate (R00582, EC 3.1.3.3). Catalysed by phosphoserine phosphatase: psph (111564746).

Propanoyl-CoA metabolism, propanoyl-CoA => succinyl-CoA (module M00741, complete in this genome):
(1) Propanoyl-CoA => (S)-Methylmalonyl-CoA. ATP + Propanoyl-CoA + HCO3- <=> ADP + Orthophosphate + (S)-Methylmalonyl-CoA (R01859, EC 6.4.1.3). Catalysed by propionyl-CoA carboxylase alpha subunit: pcca (111586507); propionyl-CoA carboxylase beta subunit: pccb (111563442).
(2) (S)-Methylmalonyl-CoA => (R)-Methylmalonyl-CoA. (R)-Methylmalonyl-CoA <=> (S)-Methylmalonyl-CoA (R02765, EC 5.1.99.1). Catalysed by methylmalonyl-CoA/ethylmalonyl-CoA epimerase: mcee (111580056).
(3) (R)-Methylmalonyl-CoA <=> Succinyl-CoA (R00833, EC 5.4.99.2). Catalysed by methylmalonyl-CoA mutase: mmut (111573514).

Reductive pentose phosphate cycle (Calvin cycle) (module M00165, partly present):
(1) CO2 + D-Ribulose 1,5-bisphosphate => 3-Phospho-D-glycerate. Reaction R00024. No gene is listed for this step.
(2) 3-Phospho-D-glycerate <=> 3-Phospho-D-glyceroyl phosphate. Reaction R01512 (pgk1), as in step 7 of module M00001.
(3) 3-Phospho-D-glyceroyl phosphate <=> D-Glyceraldehyde 3-phosphate. Reaction R01061 (gapdh, 111567351, 111584469, 111585177), as in step 6 of module M00001.
(4) D-Glyceraldehyde 3-phosphate <=> Glycerone phosphate. Reaction R01015 (tpi1a, tpi1b), as in step 5 of module M00001.
(5) D-Glyceraldehyde 3-phosphate + Glycerone phosphate <=> D-Fructose 1,6-bisphosphate. Reaction R01068 (aldob, aldoca, aldocb, 111581579), as in step 4 of module M00001.
(6) D-Fructose 1,6-bisphosphate => D-Fructose 6-phosphate. D-Fructose 1,6-bisphosphate + H2O <=> D-Fructose 6-phosphate + Orthophosphate (R00762, EC 3.1.3.11). Catalysed by fructose-1,6-bisphosphatase I: fbp1b (111565426), 111570715, fbp2 (111570716).
(7) D-Fructose 6-phosphate + D-Glyceraldehyde 3-phosphate <=> D-Erythrose 4-phosphate + D-Xylulose 5-phosphate. Reaction R01067 (tkta, tktb, 111585907), as in step 8 of module M00004.
(8) D-Erythrose 4-phosphate + Glycerone phosphate => Sedoheptulose 1,7-bisphosphate. Sedoheptulose 1,7-bisphosphate <=> Glycerone phosphate + D-Erythrose 4-phosphate (R01829, EC 4.1.2.13). Catalysed by fructose-bisphosphate aldolase, class I: aldob, aldoca, aldocb, 111581579.
(9) From the product of step 7: D-Erythrose 4-phosphate + D-Fructose 6-phosphate <=> Sedoheptulose 7-phosphate + D-Glyceraldehyde 3-phosphate. Reaction R08575 (taldo1), as in step 7 of module M00004.
(10) From the product of step 8: Sedoheptulose 1,7-bisphosphate => Sedoheptulose 7-phosphate. Reaction R01845. No gene is listed for this step.
(11) Sedoheptulose 7-phosphate + D-Glyceraldehyde 3-phosphate <=> D-Ribose 5-phosphate + D-Xylulose 5-phosphate. Reaction R01641 (tkta, tktb, 111585907), as in step 6 of module M00004.
(12) D-Ribose 5-phosphate <=> D-Ribulose 5-phosphate. Reaction R01056 (rpia), as in step 5 of module M00004.
(13) From the product of step 11: D-Xylulose 5-phosphate <=> D-Ribulose 5-phosphate. Reaction R01529 (rpe), as in step 4 of module M00004.
(14) D-Ribulose 5-phosphate => D-Ribulose 1,5-bisphosphate. Reaction R01523. No gene is listed for this step.

Photorespiration (module M00532, partly present):
(1) D-Ribulose 1,5-bisphosphate => 2-Phosphoglycolate + 3-Phospho-D-glycerate. Reaction R03140. No gene is listed for this step.
(2) 2-Phosphoglycolate => Glycolate. 2-Phosphoglycolate + H2O <=> Glycolate + Orthophosphate (R01334, EC 3.1.3.18). Catalysed by phosphoglycolate phosphatase: pgp (111588431).
(3) Glycolate + Oxygen <=> Glyoxylate + Hydrogen peroxide (R00475, EC 1.1.3.15). Catalysed by (S)-2-hydroxy-acid oxidase: hao2 (111570572), hao1 (111578286).
(4) Hydrogen peroxide => Oxygen. 2 Hydrogen peroxide <=> Oxygen + 2 H2O (R00009, EC 1.11.1.6). Catalysed by catalase: cat (111578837).
(5) From the product of step 3: Glyoxylate + L-Glutamate => 2-Oxoglutarate + Glycine. Glycine + 2-Oxoglutarate <=> Glyoxylate + L-Glutamate (R00372, EC 2.6.1.44). Catalysed by alanine-glyoxylate transaminase / (R)-3-amino-2-methylpropionate-pyruvate transaminase: agxt2 (111578671), 111587894; alanine-glyoxylate transaminase / serine-glyoxylate transaminase / serine-pyruvate transaminase: agxta (111565034), agxtb (111578809).
- Alternative to step 5: Glyoxylate => Glycine. L-Alanine + Glyoxylate <=> Pyruvate + Glycine (R00369, EC 2.6.1.44). Catalysed by alanine-glyoxylate transaminase / (R)-3-amino-2-methylpropionate-pyruvate transaminase: agxt2, 111587894; alanine-glyoxylate transaminase / serine-glyoxylate transaminase / serine-pyruvate transaminase: agxta, agxtb.
(6) Glycine => L-Serine. 5,10-Methylenetetrahydrofolate + Glycine + H2O <=> Tetrahydrofolate + L-Serine (R00945, EC 2.1.2.1). Catalysed by glycine hydroxymethyltransferase: shmt1 (111570318), shmt2 (111582037), 111585303.
(7) L-Serine + Glyoxylate <=> Hydroxypyruvate + Glycine (R00588, EC 2.6.1.45). Catalysed by alanine-glyoxylate transaminase / serine-glyoxylate transaminase / serine-pyruvate transaminase: agxta, agxtb.
(8) Hydroxypyruvate => D-Glycerate. Reaction R01388 or R01392. No gene is listed for this step.
(9) D-Glycerate => 3-Phospho-D-glycerate. Reaction R01514. No gene is listed for this step.
(10) From the product of step 7: Glycine => Ammonia. Reaction R01221 (gldc, dldh, amt, gcshb, 111582522), as in step 4 of module M00621.

Malonate semialdehyde pathway, propanoyl-CoA => acetyl-CoA (module M00013, partly present):
(1) Propanoyl-CoA => Propenoyl-CoA. Electron-transferring flavoprotein + Propanoyl-CoA <=> Reduced electron-transferring flavoprotein + Propenoyl-CoA (R04432, EC 1.3.8.1). Catalysed by butyryl-CoA dehydrogenase: acads (111566122). Alternatively: Propanoyl-CoA + Oxygen <=> Propenoyl-CoA + Hydrogen peroxide (R12356, EC 1.3.3.6). Catalysed by acyl-CoA oxidase: acox3 (111564180), acox1 (111564207).
(2) Propenoyl-CoA => 3-Hydroxypropionyl-CoA. 3-Hydroxypropionyl-CoA <=> Propenoyl-CoA + H2O (R03045, EC 4.2.1.17). Catalysed by enoyl-CoA hydratase: echs1 (111577443).
(3) 3-Hydroxypropionyl-CoA => 3-Hydroxypropanoate. 3-Hydroxypropanoate + CoA <=> 3-Hydroxypropionyl-CoA + H2O (R03158, EC 3.1.2.4). Catalysed by 3-hydroxyisobutyryl-CoA hydrolase: hibch (111582859).
(4) 3-Hydroxypropanoate => 3-Oxopropanoate. Reaction R01608. No gene is listed for this step.
(5) 3-Oxopropanoate => Acetyl-CoA. 3-Oxopropanoate + CoA + NAD+ <=> Acetyl-CoA + CO2 + NADH + H+ (R00705, EC 1.2.1.18, 1.2.1.27). Catalysed by malonate-semialdehyde dehydrogenase (acetylating) / methylmalonate-semialdehyde dehydrogenase: aldh6a1 (111583155), 111585849. Alternatively: 3-Oxopropanoate + CoA + NADP+ <=> Acetyl-CoA + CO2 + NADPH + H+ (R00706, EC 1.2.1.18). Catalysed by malonate-semialdehyde dehydrogenase (acetylating) / methylmalonate-semialdehyde dehydrogenase: aldh6a1, 111585849.

C4-dicarboxylic acid cycle, NAD - malic enzyme type (module M00171, partly present):
(1) Phosphoenolpyruvate => Oxaloacetate. Reaction R00345. No gene is listed for this step.
(2) Oxaloacetate <=> L-Aspartate. L-Aspartate + 2-Oxoglutarate <=> Oxaloacetate + L-Glutamate (R00355, EC 2.6.1.1). Catalysed by aspartate aminotransferase, cytoplasmic: got1 (111578275), got1l1 (111579819), 111580410; aspartate aminotransferase, mitochondrial: got2b (111587673).
(3) L-Aspartate <=> Oxaloacetate. Reaction R00355 (got1, got1l1, 111580410, got2b), as in step 2 of module M00171.
(4) Oxaloacetate <=> (S)-Malate. Reaction R00342 (111583457, mdh1ab, mdh2), as in step 10 of module M00009.
(5) (S)-Malate <=> Pyruvate. (S)-Malate + NAD+ <=> Pyruvate + CO2 + NADH + H+ (R00214, EC 1.1.1.38). Catalysed by malate dehydrogenase (oxaloacetate-decarboxylating): me2 (111572191).
(6) Pyruvate <=> L-Alanine. L-Alanine + 2-Oxoglutarate <=> Pyruvate + L-Glutamate (R00258, EC 2.6.1.2). Catalysed by alanine transaminase: gpt (111567691), 111568712, si:ch211-217a12.1 (111569758), 111573397, 111581054, 111585773.
(7) L-Alanine <=> Pyruvate. Reaction R00258 (gpt, 111568712, si:ch211-217a12.1, 111573397, 111581054, 111585773), as in step 6 of module M00171.
(8) Pyruvate => Phosphoenolpyruvate. Reaction R00206. No gene is listed for this step.

Further reactions:
- Crotonoyl-CoA <=> (S)-3-Hydroxybutanoyl-CoA. (S)-3-Hydroxybutanoyl-CoA <=> Crotonoyl-CoA + H2O (R03026, EC 4.2.1.17). Catalysed by enoyl-CoA hydratase: echs1.
- Acetoacetyl-CoA <=> Acetyl-CoA. 2 Acetyl-CoA <=> CoA + Acetoacetyl-CoA (R00238, EC 2.3.1.9). Catalysed by acetyl-CoA C-acetyltransferase: acat2 (111574222), acat1 (111583607).
- (2S)-Ethylmalonyl-CoA <=> (2R)-Ethylmalonyl-CoA (R09979, EC 5.1.99.1). Catalysed by methylmalonyl-CoA/ethylmalonyl-CoA epimerase: mcee.
- Pyruvate => Oxaloacetate. ATP + Pyruvate + HCO3- <=> ADP + Orthophosphate + Oxaloacetate (R00344, EC 6.4.1.1). Catalysed by pyruvate carboxylase: pcxb (111578532).
- D-Glycerate => 2-Phospho-D-glycerate. D-Glycerate + ATP <=> 2-Phospho-D-glycerate + ADP (R08572, EC 2.7.1.165). Catalysed by glycerate 2-kinase: glyctk (111585432).
- Acetate => Acetyl-CoA. ATP + Acetate + CoA <=> AMP + Diphosphate + Acetyl-CoA (R00235, EC 6.2.1.1). Catalysed by acetyl-CoA synthetase: 111566658, acss2l (111570821), acss1 (111578734), acss2 (111584420).
- Glycerone => Glycerone phosphate. ATP + Glycerone <=> ADP + Glycerone phosphate (R01011, EC 2.7.1.29). Catalysed by triose/dihydroxyacetone kinase / FAD-AMP lyase (cyclizing): tkfc (111587749).
- (S)-Malate <=> Pyruvate + CO2. (S)-Malate + NADP+ <=> Pyruvate + CO2 + NADPH + H+ (R00216, EC 1.1.1.40). Catalysed by malate dehydrogenase (oxaloacetate-decarboxylating)(NADP+): me3 (111570941), me1 (111575794).
- D-Ribose 5-phosphate <=> 5-Phospho-alpha-D-ribose 1-diphosphate. ATP + D-Ribose 5-phosphate <=> AMP + 5-Phospho-alpha-D-ribose 1-diphosphate (R01049, EC 2.7.6.1). Catalysed by ribose-phosphate pyrophosphokinase: prps1b (111565577), 111580298.
- 2-Oxoglutarate <=> L-Glutamate. L-Glutamate + NADP+ + H2O <=> 2-Oxoglutarate + Ammonia + NADPH + H+ (R00248, EC 1.4.1.3). Catalysed by glutamate dehydrogenase (NAD(P)+): 111568543, glud1b (111577908).
- Pyruvate => Acetyl-CoA. Pyruvate + CoA + NAD+ <=> Acetyl-CoA + CO2 + NADH + H+ (R00209, EC 1.2.1.104). Catalysed by pyruvate dehydrogenase E1 component subunit alpha: pdha1b (111564564), pdha1a (111573817); pyruvate dehydrogenase E1 component subunit beta: pdhb (111575268); dihydrolipoyl dehydrogenase: dldh; pyruvate dehydrogenase E2 component (dihydrolipoyllysine-residue acetyltransferase): dlat (111580642), 111580783.
- Butanoyl-CoA => Crotonoyl-CoA. Butanoyl-CoA + FAD <=> FADH2 + Crotonoyl-CoA (R01175, EC 1.3.3.6, 1.3.8.1). Catalysed by acyl-CoA oxidase: acox3, acox1; butyryl-CoA dehydrogenase: acads.
- 2-Oxoglutarate => Succinyl-CoA. 2-Oxoglutarate + CoA + NAD+ <=> Succinyl-CoA + CO2 + NADH + H+ (R08549, EC 1.2.1.105). Catalysed by 2-oxoglutarate dehydrogenase E1 component: ogdhl, ogdhb, ogdha; dihydrolipoyl dehydrogenase: dldh; 2-oxoglutarate dehydrogenase E2 component (dihydrolipoamide succinyltransferase): dlst, 111583364.
- alpha-D-Glucose 6-phosphate <=> beta-D-Fructose 6-phosphate (R02740, EC 5.3.1.9). Catalysed by glucose-6-phosphate isomerase: gpib, 111578303.
- L-Serine => Ammonia + Pyruvate. L-Serine <=> Pyruvate + Ammonia (R00220, EC 4.3.1.17, 4.3.1.19). Catalysed by threonine dehydratase: 111573990; L-serine/L-threonine ammonia-lyase: sds (111580376), sdsl (111581700).
- Ammonia => Carbamoyl phosphate. 2 ATP + Ammonia + CO2 + H2O <=> 2 ADP + Orthophosphate + Carbamoyl phosphate (R00149, EC 6.3.4.16). Catalysed by carbamoyl-phosphate synthase (ammonia): cps1 (111584991).
- D-Gluconic acid => 6-Phospho-D-gluconate. ATP + D-Gluconic acid <=> ADP + 6-Phospho-D-gluconate (R01737, EC 2.7.1.12). Catalysed by gluconokinase: 111567411.
- Formaldehyde => Formate. S-Formylglutathione + H2O <=> Formate + Glutathione (R00527, EC 3.1.2.12). Catalysed by S-formylglutathione hydrolase: esd (111564784).
- Formaldehyde => Formate. S-(Hydroxymethyl)glutathione + NAD+ <=> S-Formylglutathione + NADH + H+ (R06983, EC 1.1.1.284). Catalysed by S-(hydroxymethyl)glutathione dehydrogenase / alcohol dehydrogenase: 111562574, 111562590, 111562591, 111562592, 111562593, 111568344, 111588371, 111588373, 129347215.
- D-Glucono-1,5-lactone => D-Gluconic acid. D-Glucono-1,5-lactone + H2O <=> D-Gluconic acid (R01519, EC 3.1.1.17). Catalysed by gluconolactonase: rgn (111584464).

Modules complete in this genome:
- Serine biosynthesis, glycerate-3P => serine (M00020)
- Citrate cycle, first carbon oxidation, oxaloacetate => 2-oxoglutarate (M00010)
- Citrate cycle, second carbon oxidation, 2-oxoglutarate => oxaloacetate (M00011)
- Glycolysis, core module involving three-carbon compounds (M00002)
- Pentose phosphate pathway (Pentose phosphate cycle) (M00004)
- PRPP biosynthesis, ribose-5P => PRPP (M00005)
- Pentose phosphate pathway, oxidative phase, glucose-6P => ribulose-5P (M00006)
- Glycolysis (Embden-Meyerhof pathway), glucose => pyruvate (M00001)
- Pentose phosphate pathway, non-oxidative phase, fructose-6P => ribose-5P (M00007)
- Citrate cycle (TCA cycle, Krebs cycle) (M00009)
- Propanoyl-CoA metabolism, propanoyl-CoA => succinyl-CoA (M00741)
- Glycine cleavage system (M00621)
- Pyruvate oxidation, pyruvate => acetyl-CoA (M00307)
